Butirosin and neomycin biosynthesis in Thermodesulfovibrio yellowstonii (strain ATCC 51303 / DSM 11347 / YP87)
Subsystem of Path2Models BMID000000141137, a genome-scale metabolic model of Thermodesulfovibrio yellowstonii (strain ATCC 51303 / DSM 11347 / YP87). It holds 1 reaction and 1 gene.
The model assigns no subsystems; reactions are grouped by the KEGG pathway of their KEGG reaction, so a group may be only a fragment of its pathway. Arrows are two-way because the pipeline did not curate directions.

1. ATP:D-glucose 6-phosphotransferase, EC 2.7.1.1, 2.7.1.2
   H(+) + beta-D-glucose 6-phosphate(2-) + ADP <-> ATP + D-glucopyranose  (intracellular)
   Genes: THEYE_RS00485 [THEYE_A0100]